Coproplasma_avistercoris_corn_gapFilled_adapted (ParkinsonLab/Chicken_microbiome): sulfolactate degradation III
Organism: an organism or community that the file does not name
7 reactions and 2 genes.

1. L-Aspartate:2-oxoglutarate aminotransferase (rxn00260_c0), EC 2.6.1.1
   2-Oxoglutarate + L-Aspartate ⇌ L-Glutamate + Oxaloacetate  (cytosol)
   Genes: k141_278_295_1479 or k141_542_6344_5190
   KEGG R00355; MetaNetX MNXR96079

2. L-Phenylalanine:2-oxoglutarate aminotransferase (rxn00493_c0), EC 2.6.1.1, 2.6.1.57, 2.6.1.27
   2-Oxoglutarate + L-Phenylalanine ⇌ L-Glutamate + Phenylpyruvate  (cytosol)
   Genes: k141_278_295_1479 or k141_542_6344_5190
   MetaNetX MNXR102631

3. L-Tyrosine:2-oxoglutarate aminotransferase (rxn00527_c0), EC 2.6.1.1
   2-Oxoglutarate + L-Tyrosine ⇌ L-Glutamate + p-hydroxyphenylpyruvate  (cytosol)
   Genes: k141_278_295_1479 or k141_542_6344_5190
   KEGG R00734; MetaNetX MNXR105000

4. L-Cysteine:2-oxoglutarate aminotransferase (rxn00647_c0), EC 2.6.1.1
   2-Oxoglutarate + L-Cysteine ⇌ L-Glutamate + Mercaptopyruvate  (cytosol)
   Genes: k141_278_295_1479 or k141_542_6344_5190
   KEGG R00895, R00896; MetaNetX MNXR96990

5. L-Cysteate:2-oxoglutarate aminotransferase (rxn01757_c0), EC 2.6.1.1
   2-Oxoglutarate + L-Cysteate ⇌ L-Glutamate + 3-Sulfopyruvate  (cytosol)
   Genes: k141_278_295_1479 or k141_542_6344_5190
   KEGG R02433; MetaNetX MNXR95161

6. 3-Sulfino-L-alanine:2-oxoglutarate aminotransferase (rxn01906_c0), EC 2.6.1.1
   2-Oxoglutarate + 3-Sulfinoalanine ⇌ L-Glutamate + 3-Sulfinopyruvate  (cytosol)
   Genes: k141_278_295_1479 or k141_542_6344_5190
   KEGG R02619; MetaNetX MNXR107620

7. L-erythro-4-Hydroxyglutamate:2-oxoglutarate aminotransferase (rxn15507_c0), EC 2.6.1.1
   2-Oxoglutarate + (2S,4R)-2-amino-4-hydroxypentanedioate ⇌ L-Glutamate + (2R)-2-hydroxy-4-oxopentanedioate  (cytosol)
   Genes: k141_278_295_1479 or k141_542_6344_5190